Transport, periplasmatic in Escherichia coli KTE74 (part 6 of 6)
Subsystem of AGORA2 Escherichia coli KTE74, a genome-scale metabolic model of Escherichia coli KTE74, version 2.01. It holds 1151 reactions.

reaction | equation | compartment | EC | gene rule | PMID
SCH_57871tepp: beta-glucuronidase reaction product export SCH 57871, periplasmatic | SCH 57871 [cytosol] → SCH 57871 [periplasm] | several | - | - | -
SCH_57871tex: SCH 57871 diffusion extracellular to periplasm | SCH 57871 [extracellular space] ⇌ SCH 57871 [periplasm] | several | - | - | -
SELNItex: selenite diffusion extracellular to periplasm | selenite [extracellular space] ⇌ selenite [periplasm] | several | - | - | -
SELtex: selenate diffusion extracellular to periplasm | selenate [extracellular space] ⇌ selenate [periplasm] | several | - | - | -
SER_Dtex: D-serine diffusion extracellular to periplasm | D-serine [extracellular space] ⇌ D-serine [periplasm] | several | - | - | -
DSERt2rpp: d_Serine transport via proton symport, periplasmatic | H+ [periplasm] + D-serine [periplasm] ⇌ H+ [cytosol] + D-serine [cytosol] | several | - | - | -
SER_Ltex: L-serine diffusion extracellular to periplasm | L-serine [extracellular space] ⇌ L-serine [periplasm] | several | - | - | -
r2471pp: Major Facilitator (Mfs) Tcdb:2.A.18.8.1, periplasmatic | H+ [periplasm] + L-serine [periplasm] → H+ [cytosol] + L-serine [cytosol] | several | - | - | -
r2526pp: Major Facilitator (Mfs) Tcdb:2.A.1.44.1, periplasmatic | L-serine [periplasm] ⇌ L-serine [cytosol] | several | - | - | -
SFND_1689_GLCtex: Nw 1689 Acyl Glucuronide diffusion extracellular to periplasm | Nw 1689 Acyl Glucuronide [extracellular space] ⇌ Nw 1689 Acyl Glucuronide [periplasm] | several | - | - | -
SFND_1689_GLCt2pp: Glucuronate transport in via proton symport Nw 1689 Acyl Glucuronide, periplasmatic | H+ [periplasm] + Nw 1689 Acyl Glucuronide [periplasm] → H+ [cytosol] + Nw 1689 Acyl Glucuronide [cytosol] | several | - | - | -
SFND_1689tepp: beta-glucuronidase reaction product export Nw 1689 (N-Dealkylated Safinamide), periplasmatic | Nw 1689 (N-Dealkylated Safinamide) [cytosol] → Nw 1689 (N-Dealkylated Safinamide) [periplasm] | several | - | - | -
SFND_1689tex: Nw 1689 (N-Dealkylated Safinamide) diffusion extracellular to periplasm | Nw 1689 (N-Dealkylated Safinamide) [extracellular space] ⇌ Nw 1689 (N-Dealkylated Safinamide) [periplasm] | several | - | - | -
SFTZ_GLCtex: Sulfathiazole Glucuronide diffusion extracellular to periplasm | Sulfathiazole Glucuronide [extracellular space] ⇌ Sulfathiazole Glucuronide [periplasm] | several | - | - | -
SFTZ_GLCt2pp: Glucuronate transport in via proton symport Sulfathiazole Glucuronide, periplasmatic | H+ [periplasm] + Sulfathiazole Glucuronide [periplasm] → H+ [cytosol] + Sulfathiazole Glucuronide [cytosol] | several | - | - | -
SFTZtepp: beta-glucuronidase reaction product export Sulfathiazole, periplasmatic | Sulfathiazole [cytosol] → Sulfathiazole [periplasm] | several | - | - | -
SFTZtex: Sulfathiazole diffusion extracellular to periplasm | Sulfathiazole [extracellular space] ⇌ Sulfathiazole [periplasm] | several | - | - | -
SHEMEtex: Siroheme diffusion extracellular to periplasm | Siroheme [extracellular space] ⇌ Siroheme [periplasm] | several | - | - | -
SHEMEabcpp: Siroheme transport via ABC system, periplasmatic | ATP [cytosol] + H2O [cytosol] + Siroheme [periplasm] → ADP [cytosol] + H+ [cytosol] + phosphate [cytosol] + Siroheme [cytosol] | several | - | - | -
SIMVGLUCtex: simvastatin-acyl-glucuronide diffusion extracellular to periplasm | simvastatin-acyl-glucuronide [extracellular space] ⇌ simvastatin-acyl-glucuronide [periplasm] | several | - | - | -
SIMVGLUCt2pp: Glucuronate transport in via proton symport simvastatin-acyl-glucuronide, periplasmatic | H+ [periplasm] + simvastatin-acyl-glucuronide [periplasm] → H+ [cytosol] + simvastatin-acyl-glucuronide [cytosol] | several | - | - | -
SMAP_GLCtex: 2-Sulfamoylacetylphenol Glucuronide diffusion extracellular to periplasm | 2-Sulfamoylacetylphenol Glucuronide [extracellular space] ⇌ 2-Sulfamoylacetylphenol Glucuronide [periplasm] | several | - | - | -
SMAP_GLCt2pp: Glucuronate transport in via proton symport 2-Sulfamoylacetylphenol Glucuronide, periplasmatic | H+ [periplasm] + 2-Sulfamoylacetylphenol Glucuronide [periplasm] → H+ [cytosol] + 2-Sulfamoylacetylphenol Glucuronide [cytosol] | several | - | - | -
SMAPtepp: beta-glucuronidase reaction product export 2-Sulfamoylacetylphenol, periplasmatic | 2-Sulfamoylacetylphenol [cytosol] → 2-Sulfamoylacetylphenol [periplasm] | several | - | - | -
SMAPtex: 2-Sulfamoylacetylphenol diffusion extracellular to periplasm | 2-Sulfamoylacetylphenol [extracellular space] ⇌ 2-Sulfamoylacetylphenol [periplasm] | several | - | - | -
SMVACIDtepp: beta-glucuronidase reaction product export simvastatin dihydroxy acid form, periplasmatic | simvastatin dihydroxy acid form [cytosol] → simvastatin dihydroxy acid form [periplasm] | several | - | - | -
SMVACIDtex: simvastatin dihydroxy acid form diffusion extracellular to periplasm | simvastatin dihydroxy acid form [extracellular space] ⇌ simvastatin dihydroxy acid form [periplasm] | several | - | - | -
SN38Gtex: SN38 glucuronide diffusion extracellular to periplasm | SN38 glucuronide [extracellular space] ⇌ SN38 glucuronide [periplasm] | several | - | - | -
SN38Gt2pp: Glucuronate transport in via proton symport SN38 glucuronide, periplasmatic | H+ [periplasm] + SN38 glucuronide [periplasm] → H+ [cytosol] + SN38 glucuronide [cytosol] | several | - | - | -
SN38tepp: beta-glucuronidase reaction product export SN-38 (active metabolite of irinotecan), periplasmatic | SN-38 [cytosol] → SN-38 [periplasm] | several | - | - | -
SN38tex: SN-38 diffusion extracellular to periplasm | SN-38 [extracellular space] ⇌ SN-38 [periplasm] | several | - | - | -
SO4tex: sulfate diffusion extracellular to periplasm | sulfate [extracellular space] ⇌ sulfate [periplasm] | several | - | - | -
SO4t2pp: sulfate transport in via proton symport, periplasmatic | H+ [periplasm] + sulfate [periplasm] ⇌ H+ [cytosol] + sulfate [cytosol] | several | - | - | -
SULabcpp: sulfate transport via ABC system, periplasmatic | ATP [cytosol] + H2O [cytosol] + sulfate [periplasm] → ADP [cytosol] + H+ [cytosol] + phosphate [cytosol] + sulfate [cytosol] | several | 3.6.3.25 | - | -
SPMDtex: Spermidine diffusion extracellular to periplasm | Spermidine [extracellular space] ⇌ Spermidine [periplasm] | several | - | - | -
SPMDabcpp: spermidine transport via ABC system, periplasmatic | ATP [cytosol] + H2O [cytosol] + Spermidine [periplasm] → ADP [cytosol] + H+ [cytosol] + phosphate [cytosol] + Spermidine [cytosol] | several | 3.6.3.31 | - | -
SPZ_GLCtex: Sulfinpyrazone Glucuronide diffusion extracellular to periplasm | Sulfinpyrazone Glucuronide [extracellular space] ⇌ Sulfinpyrazone Glucuronide [periplasm] | several | - | - | -
SPZ_GLCt2pp: Glucuronate transport in via proton symport Sulfinpyrazone Glucuronide, periplasmatic | H+ [periplasm] + Sulfinpyrazone Glucuronide [periplasm] → H+ [cytosol] + Sulfinpyrazone Glucuronide [cytosol] | several | - | - | -
SPZ_SFN_GLCtex: Sulfinpyrazone Sulfone Glucuronide diffusion extracellular to periplasm | Sulfinpyrazone Sulfone Glucuronide [extracellular space] ⇌ Sulfinpyrazone Sulfone Glucuronide [periplasm] | several | - | - | -
SPZ_SFN_GLCt2pp: Glucuronate transport in via proton symport Sulfinpyrazone Sulfone Glucuronide, periplasmatic | H+ [periplasm] + Sulfinpyrazone Sulfone Glucuronide [periplasm] → H+ [cytosol] + Sulfinpyrazone Sulfone Glucuronide [cytosol] | several | - | - | -
SPZ_SFNtepp: beta-glucuronidase reaction product export Sulfinpyrazone Sulfone, periplasmatic | Sulfinpyrazone Sulfone [cytosol] → Sulfinpyrazone Sulfone [periplasm] | several | - | - | -
SPZ_SFNtex: Sulfinpyrazone Sulfone diffusion extracellular to periplasm | Sulfinpyrazone Sulfone [extracellular space] ⇌ Sulfinpyrazone Sulfone [periplasm] | several | - | - | -
SPZtepp: beta-glucuronidase reaction product export Sulfinpyrazone, periplasmatic | Sulfinpyrazone [cytosol] → Sulfinpyrazone [periplasm] | several | - | - | -
SPZtex: Sulfinpyrazone diffusion extracellular to periplasm | Sulfinpyrazone [extracellular space] ⇌ Sulfinpyrazone [periplasm] | several | - | - | -
STG_M3tex: Sitagliptin M3 (Ether Glucuronide Conjugate Of A Hydroxylated Derivative) diffusion extracellular to periplasm | Sitagliptin M3 (Ether Glucuronide Conjugate Of A Hydroxylated Derivative) [extracellular space] ⇌ Sitagliptin M3 (Ether Glucuronide Conjugate Of A Hydroxylated Derivative) [periplasm] | several | - | - | -
STG_M3t2pp: Glucuronate transport in via proton symport Sitagliptin M3 (Ether Glucuronide Conjugate Of A Hydroxylated Derivative), periplasm... <Preview truncated at 128 characters> | H+ [periplasm] + Sitagliptin M3 (Ether Glucuronide Conjugate Of A Hydroxylated Derivative) [periplasm] → H+ [cytosol] + Sitagliptin M3 (Ether Glucuronide Conjugate Of A Hydroxylated Derivative) [cytosol] | several | - | - | -
STG_M4tex: Sitagliptin M4 (N-Carbomyl Glucuronide Conjugate) diffusion extracellular to periplasm | Sitagliptin M4 (N-Carbomyl Glucuronide Conjugate) [extracellular space] ⇌ Sitagliptin M4 (N-Carbomyl Glucuronide Conjugate) [periplasm] | several | - | - | -
STG_M4t2pp: Glucuronate transport in via proton symport Sitagliptin M4 (N-Carbomyl Glucuronide Conjugate), periplasmatic | H+ [periplasm] + Sitagliptin M4 (N-Carbomyl Glucuronide Conjugate) [periplasm] → H+ [cytosol] + Sitagliptin M4 (N-Carbomyl Glucuronide Conjugate) [cytosol] | several | - | - | -
STGtepp: beta-glucuronidase reaction product export Sitagliptin, periplasmatic | Sitagliptin [cytosol] → Sitagliptin [periplasm] | several | - | - | -
STGtex: Sitagliptin diffusion extracellular to periplasm | Sitagliptin [extracellular space] ⇌ Sitagliptin [periplasm] | several | - | - | -
STYStex: Stachyose diffusion extracellular to periplasm | Stachyose [extracellular space] ⇌ Stachyose [periplasm] | several | - | - | -
STYSabcpp: stachyose transport via ABC system (import), periplasmatic | ATP [cytosol] + H2O [cytosol] + Stachyose [periplasm] → ADP [cytosol] + H+ [cytosol] + phosphate [cytosol] + Stachyose [cytosol] | several | - | - | -
SUCRtex: Sucrose diffusion extracellular to periplasm | Sucrose [extracellular space] ⇌ Sucrose [periplasm] | several | - | - | -
SUCptspp: sucrose transport via PEP:Pyr PTS, periplasmatic | Phosphoenolpyruvate [cytosol] + Sucrose [periplasm] → Pyruvate [cytosol] + Sucrose 6-phosphate [cytosol] | several | - | - | -
SULFACtex: sulfoacetate diffusion extracellular to periplasm | sulfoacetate [extracellular space] ⇌ sulfoacetate [periplasm] | several | - | - | -
SULFACabcpp: sulfoacetate transport via ABC system, periplasmatic | ATP [cytosol] + H2O [cytosol] + sulfoacetate [periplasm] → ADP [cytosol] + H+ [cytosol] + phosphate [cytosol] + sulfoacetate [cytosol] | several | - | - | -
S_4OH_WARF_GLCtex: S-4-Hydroxywarfarin Glucuronate diffusion extracellular to periplasm | S-4-Hydroxywarfarin Glucuronate [extracellular space] ⇌ S-4-Hydroxywarfarin Glucuronate [periplasm] | several | - | - | -
S_4OH_WARF_GLCt2pp: Glucuronate transport in via proton symport S-4-Hydroxywarfarin Glucuronate, periplasmatic | S-4-Hydroxywarfarin Glucuronate [periplasm] + H+ [periplasm] → S-4-Hydroxywarfarin Glucuronate [cytosol] + H+ [cytosol] | several | - | - | -
S_4OH_WARFtepp: beta-glucuronidase reaction product export S-4-Hydroxywarfarin, periplasmatic | S-4-Hydroxywarfarin [cytosol] → S-4-Hydroxywarfarin [periplasm] | several | - | - | -
S_4OH_WARFtex: S-4-Hydroxywarfarin diffusion extracellular to periplasm | S-4-Hydroxywarfarin [extracellular space] ⇌ S-4-Hydroxywarfarin [periplasm] | several | - | - | -
S_6OH_WARF_GLCtex: S-6-Hydroxywarfarin Glucuronate diffusion extracellular to periplasm | S-6-Hydroxywarfarin Glucuronate [extracellular space] ⇌ S-6-Hydroxywarfarin Glucuronate [periplasm] | several | - | - | -
S_6OH_WARF_GLCt2pp: Glucuronate transport in via proton symport S-6-Hydroxywarfarin Glucuronate, periplasmatic | S-6-Hydroxywarfarin Glucuronate [periplasm] + H+ [periplasm] → S-6-Hydroxywarfarin Glucuronate [cytosol] + H+ [cytosol] | several | - | - | -
S_6OH_WARFtepp: beta-glucuronidase reaction product export S-6-Hydroxywarfarin, periplasmatic | S-6-Hydroxywarfarin [cytosol] → S-6-Hydroxywarfarin [periplasm] | several | - | - | -
S_6OH_WARFtex: S-6-Hydroxywarfarin diffusion extracellular to periplasm | S-6-Hydroxywarfarin [extracellular space] ⇌ S-6-Hydroxywarfarin [periplasm] | several | - | - | -
TAGURtex: D-Tagaturonate diffusion extracellular to periplasm | D-Tagaturonate [extracellular space] ⇌ D-Tagaturonate [periplasm] | several | - | - | -
TAGURabcpp: D-Tagaturonate transport via ABC system, periplasmatic | ATP [cytosol] + H2O [cytosol] + D-Tagaturonate [periplasm] → ADP [cytosol] + H+ [cytosol] + phosphate [cytosol] + D-Tagaturonate [cytosol] | several | - | - | -
TATtex: N-(2-Methyl-3-Chlorophenyl)-Anthranilic Acid diffusion extracellular to periplasm | N-(2-Methyl-3-Chlorophenyl)-Anthranilic Acid [extracellular space] ⇌ N-(2-Methyl-3-Chlorophenyl)-Anthranilic Acid [periplasm] | several | - | - | -
TATt2pp: Glucuronate transport in via proton symport N-(2-Methyl-3-Chlorophenyl)-Anthranilic Acid, periplasmatic | H+ [periplasm] + N-(2-Methyl-3-Chlorophenyl)-Anthranilic Acid [periplasm] → H+ [cytosol] + N-(2-Methyl-3-Chlorophenyl)-Anthranilic Acid [cytosol] | several | - | - | -
TAURtex: Taurine diffusion extracellular to periplasm | Taurine [extracellular space] ⇌ Taurine [periplasm] | several | - | - | -
TAURabcpp: taurine transport via ABC system, periplasmatic | ATP [cytosol] + H2O [cytosol] + Taurine [periplasm] → ADP [cytosol] + H+ [cytosol] + phosphate [cytosol] + Taurine [cytosol] | several | 3.6.3.36 | - | -
TCHOLAtex: Taurocholate diffusion extracellular to periplasm | taurocholate [extracellular space] ⇌ taurocholate [periplasm] | several | - | - | -
TDCHOLAtex: taurochenodeoxycholate diffusion extracellular to periplasm | taurochenodeoxycholate [extracellular space] ⇌ taurochenodeoxycholate [periplasm] | several | - | - | -
TDECHOLAtex: Taurodeoxycholic acid diffusion extracellular to periplasm | Taurodeoxycholic acid [extracellular space] ⇌ Taurodeoxycholic acid [periplasm] | several | - | - | -
TGZ_GLCtex: Troglitazone Glucuronide diffusion extracellular to periplasm | Troglitazone Glucuronide [extracellular space] ⇌ Troglitazone Glucuronide [periplasm] | several | - | - | -
TGZ_GLCt2pp: Glucuronate transport in via proton symport Troglitazone Glucuronide, periplasmatic | H+ [periplasm] + Troglitazone Glucuronide [periplasm] → H+ [cytosol] + Troglitazone Glucuronide [cytosol] | several | - | - | -
TGZtepp: beta-glucuronidase reaction product export Troglitazone, periplasmatic | Troglitazone [cytosol] → Troglitazone [periplasm] | several | - | - | -
TGZtex: Troglitazone diffusion extracellular to periplasm | Troglitazone [extracellular space] ⇌ Troglitazone [periplasm] | several | - | - | -
THFtepp: Tetrahydrofolate secretion, periplasmatic | 5,6,7,8-Tetrahydrofolate [cytosol] → 5,6,7,8-Tetrahydrofolate [periplasm] | several | - | - | -
THFtex: 5,6,7,8-Tetrahydrofolate diffusion extracellular to periplasm | 5,6,7,8-Tetrahydrofolate [extracellular space] ⇌ 5,6,7,8-Tetrahydrofolate [periplasm] | several | - | - | -
THMtex: Thiamin diffusion extracellular to periplasm | Thiamin [extracellular space] ⇌ Thiamin [periplasm] | several | - | - | -
THMabcpp: thiamine transport via ABC system, periplasmatic | ATP [cytosol] + H2O [cytosol] + Thiamin [periplasm] → ADP [cytosol] + H+ [cytosol] + phosphate [cytosol] + Thiamin [cytosol] | several | - | - | -
THMt3pp: Thiamine Transport in via Proton Antiport, periplasmatic | H+ [cytosol] + Thiamin [periplasm] ⇌ H+ [periplasm] + Thiamin [cytosol] | several | - | - | -
THR_Ltex: L-threonine diffusion extracellular to periplasm | L-threonine [extracellular space] ⇌ L-threonine [periplasm] | several | - | - | -
THRt2rpp: L-threonine reversible transport via proton symport, periplasmatic | H+ [periplasm] + L-threonine [periplasm] ⇌ H+ [cytosol] + L-threonine [cytosol] | several | - | - | -
THSACMPtepp: beta-glucuronidase reaction product export thiomethyl-sulphoxide-conjugate-acetaminophen, periplasmatic | thiomethyl-sulphoxide-conjugate-acetaminophen [cytosol] → thiomethyl-sulphoxide-conjugate-acetaminophen [periplasm] | several | - | - | -
THSACMPtex: thiomethyl-sulphoxide-conjugate-acetaminophen diffusion extracellular to periplasm | thiomethyl-sulphoxide-conjugate-acetaminophen [extracellular space] ⇌ thiomethyl-sulphoxide-conjugate-acetaminophen [periplasm] | several | - | - | -
THYMDtex: Thymidine diffusion extracellular to periplasm | Thymidine [extracellular space] ⇌ Thymidine [periplasm] | several | - | - | -
THMDt2rpp: Thymidine Transport in via Proton Symport Reversible, periplasmatic | H+ [periplasm] + Thymidine [periplasm] ⇌ H+ [cytosol] + Thymidine [cytosol] | several | - | - | -
THMDt4pp: Thymidine Transport in via Sodium Symport, periplasmatic | Sodium [periplasm] + Thymidine [periplasm] → Sodium [cytosol] + Thymidine [cytosol] | several | - | - | -
TLF_A_1Atepp: beta-glucuronidase reaction product export Tolfenamic Acid 1A, periplasmatic | Tolfenamic Acid 1A [cytosol] → Tolfenamic Acid 1A [periplasm] | several | - | - | -
TLF_A_1Atex: Tolfenamic Acid 1A diffusion extracellular to periplasm | Tolfenamic Acid 1A [extracellular space] ⇌ Tolfenamic Acid 1A [periplasm] | several | - | - | -
TLF_A_1Btepp: beta-glucuronidase reaction product export Tolfenamic Acid 1B, periplasmatic | Tolfenamic Acid 1B [cytosol] → Tolfenamic Acid 1B [periplasm] | several | - | - | -
TLF_A_1Btex: Tolfenamic Acid 1B diffusion extracellular to periplasm | Tolfenamic Acid 1B [extracellular space] ⇌ Tolfenamic Acid 1B [periplasm] | several | - | - | -
TLF_A_1Xtepp: beta-glucuronidase reaction product export Tolfenamic Acid 1X, periplasmatic | Tolfenamic Acid 1X [cytosol] → Tolfenamic Acid 1X [periplasm] | several | - | - | -
TLF_A_1Xtex: Tolfenamic Acid 1X diffusion extracellular to periplasm | Tolfenamic Acid 1X [extracellular space] ⇌ Tolfenamic Acid 1X [periplasm] | several | - | - | -
TLF_A_2Atepp: beta-glucuronidase reaction product export Tolfenamic Acid 2A, periplasmatic | Tolfenamic Acid 2A [cytosol] → Tolfenamic Acid 2A [periplasm] | several | - | - | -
TLF_A_2Atex: Tolfenamic Acid 2A diffusion extracellular to periplasm | Tolfenamic Acid 2A [extracellular space] ⇌ Tolfenamic Acid 2A [periplasm] | several | - | - | -
TLF_A_2tepp: beta-glucuronidase reaction product export Tolfenamic Acid 2, periplasmatic | Tolfenamic Acid 2 [cytosol] → Tolfenamic Acid 2 [periplasm] | several | - | - | -
TLF_A_2tex: Tolfenamic Acid 2 diffusion extracellular to periplasm | Tolfenamic Acid 2 [extracellular space] ⇌ Tolfenamic Acid 2 [periplasm] | several | - | - | -
TLF_A_3tepp: beta-glucuronidase reaction product export Tolfenamic Acid 3, periplasmatic | Tolfenamic Acid 3 [cytosol] → Tolfenamic Acid 3 [periplasm] | several | - | - | -
TLF_A_3tex: Tolfenamic Acid 3 diffusion extracellular to periplasm | Tolfenamic Acid 3 [extracellular space] ⇌ Tolfenamic Acid 3 [periplasm] | several | - | - | -
TLF_A_4tepp: beta-glucuronidase reaction product export Tolfenamic Acid 4, periplasmatic | Tolfenamic Acid 4 [cytosol] → Tolfenamic Acid 4 [periplasm] | several | - | - | -
TLF_A_4tex: Tolfenamic Acid 4 diffusion extracellular to periplasm | Tolfenamic Acid 4 [extracellular space] ⇌ Tolfenamic Acid 4 [periplasm] | several | - | - | -
TLF_A_M1tex: N-(2-Hydroxymethyl-3-Chlorophenyl)-Anthranilic Acid  diffusion extracellular to periplasm | N-(2-Hydroxymethyl-3-Chlorophenyl)-Anthranilic Acid [extracellular space] ⇌ N-(2-Hydroxymethyl-3-Chlorophenyl)-Anthranilic Acid [periplasm] | several | - | - | -
TLF_A_M1t2pp: Glucuronate transport in via proton symport N-(2-Hydroxymethyl-3-Chlorophenyl)-Anthranilic Acid, periplasmatic | H+ [periplasm] + N-(2-Hydroxymethyl-3-Chlorophenyl)-Anthranilic Acid [periplasm] → H+ [cytosol] + N-(2-Hydroxymethyl-3-Chlorophenyl)-Anthranilic Acid [cytosol] | several | - | - | -
TLF_A_M2tex: N-(2-Hydroxymethyl-3-Chloro-4-Hydroxyphenyl)-Anthranilic Acid  diffusion extracellular to periplasm | N-(2-Hydroxymethyl-3-Chloro-4-Hydroxyphenyl)-Anthranilic Acid [extracellular space] ⇌ N-(2-Hydroxymethyl-3-Chloro-4-Hydroxyphenyl)-Anthranilic Acid [periplasm] | several | - | - | -
TLF_A_M2t2pp: Glucuronate transport in via proton symport N-(2-Hydroxymethyl-3-Chloro-4-Hydroxyphenyl)-Anthranilic Acid, periplasmatic | H+ [periplasm] + N-(2-Hydroxymethyl-3-Chloro-4-Hydroxyphenyl)-Anthranilic Acid [periplasm] → H+ [cytosol] + N-(2-Hydroxymethyl-3-Chloro-4-Hydroxyphenyl)-Anthranilic Acid [cytosol] | several | - | - | -
TLF_A_M3tex: N-(2-Formyl-3-Chlorophenyl) Anthranilic Acid  diffusion extracellular to periplasm | N-(2-Formyl-3-Chlorophenyl) Anthranilic Acid [extracellular space] ⇌ N-(2-Formyl-3-Chlorophenyl) Anthranilic Acid [periplasm] | several | - | - | -
TLF_A_M3t2pp: Glucuronate transport in via proton symport N-(2-Formyl-3-Chlorophenyl) Anthranilic Acid, periplasmatic | H+ [periplasm] + N-(2-Formyl-3-Chlorophenyl) Anthranilic Acid [periplasm] → H+ [cytosol] + N-(2-Formyl-3-Chlorophenyl) Anthranilic Acid [cytosol] | several | - | - | -
TLF_A_M4Atex: Tolfenamic Acid M4A diffusion extracellular to periplasm | Tolfenamic Acid M4A [extracellular space] ⇌ Tolfenamic Acid M4A [periplasm] | several | - | - | -
TLF_A_M4At2pp: Glucuronate transport in via proton symport Tolfenamic Acid M4A, periplasmatic | H+ [periplasm] + Tolfenamic Acid M4A [periplasm] → H+ [cytosol] + Tolfenamic Acid M4A [cytosol] | several | - | - | -
TLF_A_M4tex: N-(2-Methyl-3- Chloro-4-Hydroxyphenyl)-Anthranilic Acid  diffusion extracellular to periplasm | N-(2-Methyl-3- Chloro-4-Hydroxyphenyl)-Anthranilic Acid [extracellular space] ⇌ N-(2-Methyl-3- Chloro-4-Hydroxyphenyl)-Anthranilic Acid [periplasm] | several | - | - | -
TLF_A_M4t2pp: Glucuronate transport in via proton symport N-(2-Methyl-3- Chloro-4-Hydroxyphenyl)-Anthranilic Acid, periplasmatic | H+ [periplasm] + N-(2-Methyl-3- Chloro-4-Hydroxyphenyl)-Anthranilic Acid [periplasm] → H+ [cytosol] + N-(2-Methyl-3- Chloro-4-Hydroxyphenyl)-Anthranilic Acid [cytosol] | several | - | - | -
TLF_A_M5Atex: Tolfenamic Acid M5A diffusion extracellular to periplasm | Tolfenamic Acid M5A [extracellular space] ⇌ Tolfenamic Acid M5A [periplasm] | several | - | - | -
TLF_A_M5At2pp: Glucuronate transport in via proton symport Tolfenamic Acid M5A, periplasmatic | H+ [periplasm] + Tolfenamic Acid M5A [periplasm] → H+ [cytosol] + Tolfenamic Acid M5A [cytosol] | several | - | - | -
TLF_A_M5Btex: Tolfenamic Acid M5B diffusion extracellular to periplasm | Tolfenamic Acid M5B [extracellular space] ⇌ Tolfenamic Acid M5B [periplasm] | several | - | - | -
TLF_A_M5Bt2pp: Glucuronate transport in via proton symport Tolfenamic Acid M5B, periplasmatic | H+ [periplasm] + Tolfenamic Acid M5B [periplasm] → H+ [cytosol] + Tolfenamic Acid M5B [cytosol] | several | - | - | -
TLF_A_M5tex: N-(2-Methyl-3-Chloro-5-Hydroxyphenyl)-Anthranilic Acid  diffusion extracellular to periplasm | N-(2-Methyl-3-Chloro-5-Hydroxyphenyl)-Anthranilic Acid [extracellular space] ⇌ N-(2-Methyl-3-Chloro-5-Hydroxyphenyl)-Anthranilic Acid [periplasm] | several | - | - | -
TLF_A_M5t2pp: Glucuronate transport in via proton symport N-(2-Methyl-3-Chloro-5-Hydroxyphenyl)-Anthranilic Acid, periplasmatic | H+ [periplasm] + N-(2-Methyl-3-Chloro-5-Hydroxyphenyl)-Anthranilic Acid [periplasm] → H+ [cytosol] + N-(2-Methyl-3-Chloro-5-Hydroxyphenyl)-Anthranilic Acid [cytosol] | several | - | - | -
TLF_A_M5tepp: beta-glucuronidase reaction product export N-(2-Methyl-3-Chloro-5-Hydroxyphenyl)-Anthranilic Acid, periplasmatic | N-(2-Methyl-3-Chloro-5-Hydroxyphenyl)-Anthranilic Acid [cytosol] → N-(2-Methyl-3-Chloro-5-Hydroxyphenyl)-Anthranilic Acid [periplasm] | several | - | - | -
TLF_A_M6tex: N-(2-Carboxy-3-Chlorophenyl)-Anthranilic Acid  diffusion extracellular to periplasm | N-(2-Carboxy-3-Chlorophenyl)-Anthranilic Acid [extracellular space] ⇌ N-(2-Carboxy-3-Chlorophenyl)-Anthranilic Acid [periplasm] | several | - | - | -
TLF_A_M6t2pp: Glucuronate transport in via proton symport N-(2-Carboxy-3-Chlorophenyl)-Anthranilic Acid, periplasmatic | H+ [periplasm] + N-(2-Carboxy-3-Chlorophenyl)-Anthranilic Acid [periplasm] → H+ [cytosol] + N-(2-Carboxy-3-Chlorophenyl)-Anthranilic Acid [cytosol] | several | - | - | -
TLF_A_M9tex: N-(2-Methyl-3-Chloro-4-Metoxyphenyl)-Anthranilic Acid  diffusion extracellular to periplasm | N-(2-Methyl-3-Chloro-4-Metoxyphenyl)-Anthranilic Acid [extracellular space] ⇌ N-(2-Methyl-3-Chloro-4-Metoxyphenyl)-Anthranilic Acid [periplasm] | several | - | - | -
TLF_A_M9t2pp: Glucuronate transport in via proton symport N-(2-Methyl-3-Chloro-4-Metoxyphenyl)-Anthranilic Acid, periplasmatic | H+ [periplasm] + N-(2-Methyl-3-Chloro-4-Metoxyphenyl)-Anthranilic Acid [periplasm] → H+ [cytosol] + N-(2-Methyl-3-Chloro-4-Metoxyphenyl)-Anthranilic Acid [cytosol] | several | - | - | -
TLF_Atepp: beta-glucuronidase reaction product export Tolfenamic Acid, periplasmatic | Tolfenamic Acid [cytosol] → Tolfenamic Acid [periplasm] | several | - | - | -
TLF_Atex: Tolfenamic Acid diffusion extracellular to periplasm | Tolfenamic Acid [extracellular space] ⇌ Tolfenamic Acid [periplasm] | several | - | - | -
TLMS_GLCtex: Telmisartan Glucuronide diffusion extracellular to periplasm | Telmisartan Glucuronide [extracellular space] ⇌ Telmisartan Glucuronide [periplasm] | several | - | - | -
TLMS_GLCt2pp: Glucuronate transport in via proton symport Telmisartan Glucuronide, periplasmatic | H+ [periplasm] + Telmisartan Glucuronide [periplasm] → H+ [cytosol] + Telmisartan Glucuronide [cytosol] | several | - | - | -
TLMStepp: beta-glucuronidase reaction product export Telmisartan, periplasmatic | Telmisartan [cytosol] → Telmisartan [periplasm] | several | - | - | -
TLMStex: Telmisartan diffusion extracellular to periplasm | Telmisartan [extracellular space] ⇌ Telmisartan [periplasm] | several | - | - | -
TMACMPtepp: beta-glucuronidase reaction product export thiomethyl-conjugate-acetaminophen, periplasmatic | thiomethyl-conjugate-acetaminophen [cytosol] → thiomethyl-conjugate-acetaminophen [periplasm] | several | - | - | -
TMACMPtex: thiomethyl-conjugate-acetaminophen diffusion extracellular to periplasm | thiomethyl-conjugate-acetaminophen [extracellular space] ⇌ thiomethyl-conjugate-acetaminophen [periplasm] | several | - | - | -
TMAOtex: Trimethylamine N-oxide diffusion extracellular to periplasm | Trimethylamine N-oxide [extracellular space] ⇌ Trimethylamine N-oxide [periplasm] | several | - | - | -
TMAtex: trimethylamine diffusion extracellular to periplasm | trimethylamine [extracellular space] ⇌ trimethylamine [periplasm] | several | - | - | -
TOLCP_AC_GLCtex: Tolcapone N-Acetyl Amino Glucuronide diffusion extracellular to periplasm | Tolcapone N-Acetyl Amino Glucuronide [extracellular space] ⇌ Tolcapone N-Acetyl Amino Glucuronide [periplasm] | several | - | - | -
TOLCP_AC_GLCt2pp: Glucuronate transport in via proton symport Tolcapone N-Acetyl Amino Glucuronide, periplasmatic | H+ [periplasm] + Tolcapone N-Acetyl Amino Glucuronide [periplasm] → H+ [cytosol] + Tolcapone N-Acetyl Amino Glucuronide [cytosol] | several | - | - | -
TOLCP_ACtepp: beta-glucuronidase reaction product export Tolcapone N-Acetyl Amino Metabolite, periplasmatic | Tolcapone N-Acetyl Amino Metabolite [cytosol] → Tolcapone N-Acetyl Amino Metabolite [periplasm] | several | - | - | -
TOLCP_ACtex: Tolcapone N-Acetyl Amino Metabolite diffusion extracellular to periplasm | Tolcapone N-Acetyl Amino Metabolite [extracellular space] ⇌ Tolcapone N-Acetyl Amino Metabolite [periplasm] | several | - | - | -
TOLCP_AM_GLCtex: Tolcapone Amine Glucuronide diffusion extracellular to periplasm | Tolcapone Amine Glucuronide [extracellular space] ⇌ Tolcapone Amine Glucuronide [periplasm] | several | - | - | -
TOLCP_AM_GLCt2pp: Glucuronate transport in via proton symport Tolcapone Amine Glucuronide, periplasmatic | H+ [periplasm] + Tolcapone Amine Glucuronide [periplasm] → H+ [cytosol] + Tolcapone Amine Glucuronide [cytosol] | several | - | - | -
TOLCP_AMtepp: beta-glucuronidase reaction product export Tolcapone Amine Derivative, periplasmatic | Tolcapone Amine Derivative [cytosol] → Tolcapone Amine Derivative [periplasm] | several | - | - | -
TOLCP_AMtex: Tolcapone Amine Derivative diffusion extracellular to periplasm | Tolcapone Amine Derivative [extracellular space] ⇌ Tolcapone Amine Derivative [periplasm] | several | - | - | -
TOLCP_GLCtex: Tolcapone 3-Beta-D-Glucuronide diffusion extracellular to periplasm | Tolcapone 3-Beta-D-Glucuronide [extracellular space] ⇌ Tolcapone 3-Beta-D-Glucuronide [periplasm] | several | - | - | -
TOLCP_GLCt2pp: Glucuronate transport in via proton symport Tolcapone 3-Beta-D-Glucuronide, periplasmatic | H+ [periplasm] + Tolcapone 3-Beta-D-Glucuronide [periplasm] → H+ [cytosol] + Tolcapone 3-Beta-D-Glucuronide [cytosol] | several | - | - | -
TOLCPtepp: beta-glucuronidase reaction product export Tolcapone?Ñ?è, periplasmatic | Tolcapone [cytosol] → Tolcapone [periplasm] | several | - | - | -
TOLCPtex: Tolcapone?Ñ?è diffusion extracellular to periplasm | Tolcapone [extracellular space] ⇌ Tolcapone [periplasm] | several | - | - | -
TPNOHtepp: beta-glucuronidase reaction product export Tempol Hydroxylamine, periplasmatic | Tempol Hydroxylamine [cytosol] → Tempol Hydroxylamine [periplasm] | several | - | - | -
TPNOHtex: Tempol Hydroxylamine diffusion extracellular to periplasm | Tempol Hydroxylamine [extracellular space] ⇌ Tempol Hydroxylamine [periplasm] | several | - | - | -
TPNO_1GLC_4Gtex: Tempol 1-O-Glucuronide And 4-O-Glucoside diffusion extracellular to periplasm | Tempol 1-O-Glucuronide And 4-O-Glucoside [extracellular space] ⇌ Tempol 1-O-Glucuronide And 4-O-Glucoside [periplasm] | several | - | - | -
TPNO_1GLC_4Gt2pp: Glucuronate transport in via proton symport Tempol 1-O-Glucuronide And 4-O-Glucoside, periplasmatic | H+ [periplasm] + Tempol 1-O-Glucuronide And 4-O-Glucoside [periplasm] → H+ [cytosol] + Tempol 1-O-Glucuronide And 4-O-Glucoside [cytosol] | several | - | - | -
TPNO_4GLCtex: Tempol 4-O-Glucuronide diffusion extracellular to periplasm | Tempol 4-O-Glucuronide [extracellular space] ⇌ Tempol 4-O-Glucuronide [periplasm] | several | - | - | -
TPNO_4GLCt2pp: Glucuronate transport in via proton symport Tempol 4-O-Glucuronide, periplasmatic | H+ [periplasm] + Tempol 4-O-Glucuronide [periplasm] → H+ [cytosol] + Tempol 4-O-Glucuronide [cytosol] | several | - | - | -
TPNO_4Gtepp: beta-glucuronidase reaction product export Tempol 4-O-Glucoside, periplasmatic | Tempol 4-O-Glucoside [cytosol] → Tempol 4-O-Glucoside [periplasm] | several | - | - | -
TPNO_4Gtex: Tempol 4-O-Glucoside diffusion extracellular to periplasm | Tempol 4-O-Glucoside [extracellular space] ⇌ Tempol 4-O-Glucoside [periplasm] | several | - | - | -
TREtex: Trehalose diffusion extracellular to periplasm | Trehalose [extracellular space] ⇌ Trehalose [periplasm] | several | - | - | -
TREptspp: trehalose transport via PEP:Pyr PTS, periplasmatic | Phosphoenolpyruvate [cytosol] + Trehalose [periplasm] → Pyruvate [cytosol] + alpha,alpha-Trehalose 6-phosphate [cytosol] | several | 2.7.1.69 | - | -
TRP_Ltex: L-tryptophan diffusion extracellular to periplasm | L-tryptophan [extracellular space] ⇌ L-tryptophan [periplasm] | several | - | - | -
TRPt2rpp: L-tryptophan reversible transport via proton symport, periplasmatic | H+ [periplasm] + L-tryptophan [periplasm] ⇌ H+ [cytosol] + L-tryptophan [cytosol] | several | - | - | -
TSACMGLUCtex: thiomethyl-sulphoxide-acetaminophen-glucuronide diffusion extracellular to periplasm | thiomethyl-sulphoxide-acetaminophen-glucuronide [extracellular space] ⇌ thiomethyl-sulphoxide-acetaminophen-glucuronide [periplasm] | several | - | - | -
TSACMGLUCt2pp: Glucuronate transport in via proton symport thiomethyl-sulphoxide-acetaminophen-glucuronide, periplasmatic | H+ [periplasm] + thiomethyl-sulphoxide-acetaminophen-glucuronide [periplasm] → H+ [cytosol] + thiomethyl-sulphoxide-acetaminophen-glucuronide [cytosol] | several | - | - | -
TSULtex: thiosulfate(2-) diffusion extracellular to periplasm | thiosulfate(2-) [extracellular space] ⇌ thiosulfate(2-) [periplasm] | several | - | - | -
TSULabcpp: thiosulfate transport via ABC system, periplasmatic | ATP [cytosol] + H2O [cytosol] + thiosulfate(2-) [periplasm] → ADP [cytosol] + H+ [cytosol] + phosphate [cytosol] + thiosulfate(2-) [cytosol] | several | 3.6.3.25 | - | -
TTDCAtex: tetradecanoate (n-C14:0) diffusion extracellular to periplasm | tetradecanoate (n-C14:0) [extracellular space] ⇌ tetradecanoate (n-C14:0) [periplasm] | several | - | - | -
TTDCAt2pp: Tetradecanoate transport via proton symport, periplasmatic | H+ [periplasm] + tetradecanoate (n-C14:0) [periplasm] → H+ [cytosol] + tetradecanoate (n-C14:0) [cytosol] | several | - | - | -
TYR_Ltex: L-tyrosine diffusion extracellular to periplasm | L-tyrosine [extracellular space] ⇌ L-tyrosine [periplasm] | several | - | - | -
TYRt2rpp: L-tyrosine reversible transport via proton symport, periplasmatic | H+ [periplasm] + L-tyrosine [periplasm] ⇌ H+ [cytosol] + L-tyrosine [cytosol] | several | - | - | -
URAtex: uracil diffusion extracellular to periplasm | uracil [extracellular space] ⇌ uracil [periplasm] | several | - | - | -
URAt2pp: uracil transport in via proton symport, periplasmatic | H+ [periplasm] + uracil [periplasm] → H+ [cytosol] + uracil [cytosol] | several | - | - | -
URItex: Uridine diffusion extracellular to periplasm | Uridine [extracellular space] ⇌ Uridine [periplasm] | several | - | - | -
URIt2rpp: Uridine Transport in via Proton Symport Reversible, periplasmatic | H+ [periplasm] + Uridine [periplasm] ⇌ H+ [cytosol] + Uridine [cytosol] | several | - | - | -
URIt4pp: Uridine Transport in via Sodium Symport, periplasmatic | Sodium [periplasm] + Uridine [periplasm] → Sodium [cytosol] + Uridine [cytosol] | several | - | - | -
VAL_Ltex: L-valine diffusion extracellular to periplasm | L-valine [extracellular space] ⇌ L-valine [periplasm] | several | - | - | -
VALabcpp: L-valine transport via ABC system, periplasmatic | ATP [cytosol] + H2O [cytosol] + L-valine [periplasm] → ADP [cytosol] + H+ [cytosol] + phosphate [cytosol] + L-valine [cytosol] | several | - | - | -
VALt2rpp: L-valine reversible transport via proton symport, periplasmatic | H+ [periplasm] + L-valine [periplasm] ⇌ H+ [cytosol] + L-valine [cytosol] | several | - | - | -
XANtex: Xanthine diffusion extracellular to periplasm | Xanthine [extracellular space] ⇌ Xanthine [periplasm] | several | - | - | -
XANt2pp: xanthine transport in via proton symport, periplasmatic | H+ [periplasm] + Xanthine [periplasm] → H+ [cytosol] + Xanthine [cytosol] | several | - | - | -
XTSNtex: xanthosine diffusion extracellular to periplasm | xanthosine [extracellular space] ⇌ xanthosine [periplasm] | several | - | - | -
XTSNt2rpp: Xanthosine transport via proton symport (periplasm), periplasmatic | H+ [periplasm] + xanthosine [periplasm] ⇌ H+ [cytosol] + xanthosine [cytosol] | several | - | - | -
XYL_Dtex: aldehydo-D-xylose diffusion extracellular to periplasm | aldehydo-D-xylose [extracellular space] ⇌ aldehydo-D-xylose [periplasm] | several | - | - | -
XYLabcpp: D-xylose transport via ABC system, periplasmatic | ATP [cytosol] + H2O [cytosol] + aldehydo-D-xylose [periplasm] → ADP [cytosol] + H+ [cytosol] + phosphate [cytosol] + aldehydo-D-xylose [cytosol] | several | - | - | -
XYLtpp: D-Xylose Reversible Transport, periplasmatic | aldehydo-D-xylose [periplasm] ⇌ aldehydo-D-xylose [cytosol] | several | - | - | -
ZN2tex: Zinc diffusion extracellular to periplasm | Zinc [extracellular space] ⇌ Zinc [periplasm] | several | - | - | -
ZNabcpp: zinc transport via ABC system, periplasmatic | ATP [cytosol] + H2O [cytosol] + Zinc [periplasm] → ADP [cytosol] + H+ [cytosol] + phosphate [cytosol] + Zinc [cytosol] | several | 3.6.3.5 | - | -